Carotenoid biosynthesis in Prevotella sp. RUG457 & sp. RUG782 & sp. CAG:386 (metagenomic species pangenome msp_0084)
Subsystem of Gut microbiome atlas model msp_0084, a genome-scale metabolic model of Prevotella sp. RUG457 & sp. RUG782 & sp. CAG:386 (metagenomic species pangenome msp_0084). It holds 5 reactions.
The model file names no subsystems; reactions are grouped by the subsystem or pathway that their identifiers have in BiGG, VMH, KEGG or MetaCyc, so a group may be only a fragment of its pathway.

1. rxn07352, EC 2.1.1.-
   S-Adenosyl-L-methionine + 3,4-Dehydrorhodopin => S-Adenosyl-homocysteine + H+ + Anhydrorhodovibrin  (cytosol)

2. rxn07355, EC 2.1.1.-
   S-Adenosyl-L-methionine + Hydroxyspirilloxanthin => S-Adenosyl-homocysteine + H+ + Spirilloxanthin  (cytosol)

3. rxn07358, EC 2.1.1.-
   S-Adenosyl-L-methionine + Rhodopin => S-Adenosyl-homocysteine + H+ + 3,4-Dihydroanhydrorhodovibrin  (cytosol)

4. rxn07360, EC 2.1.1.-
   S-Adenosyl-L-methionine + 3',4'-Dihydrorhodovibrin => S-Adenosyl-homocysteine + H+ + 3,4,3',4'-Tetrahydrospirilloxanthin  (cytosol)

5. rxn07366, EC 2.1.1.-
   S-Adenosyl-L-methionine + Demethylspheroidene => S-Adenosyl-homocysteine + H+ + Spheroidene  (cytosol)